Path2Models BMID000000141867: Selenocompound metabolism
Organism: Bacillus amyloliquefaciens (strain ATCC 23350 / DSM 7 / BCRC 11601 / NBRC 15535 / NRRL B-14393)
10 reactions and 13 genes.
The model assigns no subsystems; reactions are grouped by the KEGG pathway of their KEGG reaction, so a group may be only a fragment of its pathway. Arrows are two-way because the pipeline did not curate directions.

1. Hydrogen selenide:NADP+ oxidoreductase (MNXR15372_i), EC 1.8.1.2, 1.8.1.9
   2 H(+) + 3 H2O + 3 NADP(+) + hydrogen selenide <=> 5 H(+) + selenous acid + 3 NADPH  (intracellular)
   Genes: BAMF_0297 or BAMF_2196 or BAMF_3007 or BAMF_3326

2. L-selenocysteine selenide-lyase (L-alanine-forming) (MNXR57189_i), EC 4.4.1.16
   H(+) + L-alanine zwitterion + an oxidized electron acceptor + hydrogen selenide <=> AH2 + L-selenocysteine zwitterion  (intracellular)
   Genes: BAMF_3108

3. O-phosphorylhomoserine:selenocysteine Se-(3-amino-3-carboxypropyl)transferase (MNXR15849_i), EC 2.5.1.-, 2.5.1.48
   H(+) + O-phosphonato-L-homoserine(2-) + L-selenocysteine zwitterion <=> H(+) + L-selenocystathionine + phosphate  (intracellular)
   Genes: BAMF_1266

4. O4-succinyl-L-homoserine:L-selenocysteine Se-(3-amino-3-carboxypropyl)transferase (MNXR11613_i), EC 2.5.1.48
   H(+) + L-selenocystathionine + succinate(2-) <=> L-selenocysteine zwitterion + O-succinyl-L-homoserinate(1-)  (intracellular)
   Genes: BAMF_1266

5. Selenocystathionine L-homocysteine-lyase (deaminating) (MNXR15847_i), EC 4.4.1.8
   2 H(+) + NH4(+) + pyruvate + selenohomocysteine <=> 2 H(+) + L-selenocystathionine + H2O  (intracellular)
   Genes: BAMF_1267 or BAMF_2533 or BAMF_2944

6. ATP:selenate adenylyltransferase (MNXR55908_i), EC 2.7.7.4
   2 H(+) + selenic acid + ATP <=> 2 H(+) + diphosphate(3-) + adenosine 5'-phosphoselenate  (intracellular)
   Genes: BAMF_1630

7. Selenomethionine:tRNAMet ligase (AMP-forming) (MNXR59708_i), EC 6.1.1.10
   diphosphate(3-) + AMP + Sem-tRNA(Met) <=> L-selenomethionine + ATP + tRNA(Met)  (intracellular)
   Genes: BAMF_0038

8. 5-methyltetrahydropteroyltri-L-glutamate:L-selenohomocysteine Se-methyltransferase (MNXR61122_i), EC 2.1.1.13, 2.1.1.14
   5 H(+) + L-selenomethionine + tetrahydropteroyltri-L-glutamate(4-) <=> 5 H(+) + selenohomocysteine + 5-methyltetrahydropteroyltri-L-glutamate(4-)  (intracellular)
   Genes: BAMF_1407 or BAMF_3724

9. Se-methyl-L-selenocysteine methaneselenol-lyase (deaminating; pyruvate-forming) (MNXR61123_i), EC 4.4.1.16
   H2O + Se-methyl-L-selenocysteine zwitterion <=> NH4(+) + pyruvate + methylselenol  (intracellular)
   Genes: BAMF_3108

10. methaneselenol:NADP+ oxidoreductase (MNXR61128_i), EC 1.8.1.9
   2 H2O + 2 NADP(+) + methylselenol <=> 2 H(+) + Methylselenic acid + 2 NADPH  (intracellular)
   Genes: BAMF_0297 or BAMF_2196 or BAMF_3007 or BAMF_3326